AGORA2 Staphylococcus aureus M0396: Fatty acid synthesis
Organism: Staphylococcus aureus M0396
124 reactions and 11 genes.

- 2-methylpropionyl-ACP,isobutyryl-ACP + H+ + Malonyl-[acyl-carrier protein] -> 4-methyl-3-oxo-pentanoyl-ACP + acyl carrier protein + CO2 in the cytosol. 2-methylpropionyl-ACPmalonyl-[acyl-carrier-protein] C-acyltransferase (decarboxylating) (EC 2.3.1.41), encoded by UI7_RS09135 and UI7_RS09140.
- 4-methyl-3-oxo-pentanoyl-ACP + H+ + NADPH <-> 4-methyl-3-hydroxy-pentanoyl-ACP + NADP+ in the cytosol. 4-methyl-3-oxo-pentanoyl-ACPNADP+ oxidoreductase (EC 1.1.1.100), encoded by UI7_RS10385.
- 3-methylbutanoyl-ACP,isovaleryl-ACP + H+ + Malonyl-[acyl-carrier protein] -> 5-methyl-3-oxo-hexanoyl-ACP + acyl carrier protein + CO2 in the cytosol. 3-methylbutanoyl-ACPmalonyl-[acyl-carrier-protein] C-acyltransferase (decarboxylating) (EC 2.3.1.41), encoded by UI7_RS09140 and UI7_RS09135.
- 5-methyl-3-oxo-hexanoyl-ACP + H+ + NADPH <-> 5-methyl-3-hydroxy-hexanoyl-ACP + NADP+ in the cytosol. 5-methyl-3-oxo-hexanoyl-ACPNADP+ oxidoreductase (EC 1.1.1.100), encoded by UI7_RS10385.
- 5-methyl-3-hydroxy-hexanoyl-ACP -> 5-methyl-trans-hex-2-enoyl-ACP + H2O in the cytosol. 5-methyl-3-hydroxy-hexanoyl-ACP hydro-lyase (EC 4.2.1.59), no gene assigned.
- 5-methyl-trans-hex-2-enoyl-ACP + H+ + NADH -> 5-methyl-hexanoyl-ACP + NAD+ in the cytosol. 5-methyl-trans-hex-2-enoyl-ACPNAD+ oxidoreductase (A-specific) (EC 1.3.1.9), encoded by UI7_RS09295.
- 5-methyl-hexanoyl-ACP + H+ + Malonyl-[acyl-carrier protein] -> 7-methyl-3-oxo-octanoyl-ACP + acyl carrier protein + CO2 in the cytosol. 5-methyl-hexanoyl-ACPmalonyl-[acyl-carrier-protein] C-acyltransferase (decarboxylating) (EC 2.3.1.41), encoded by UI7_RS09135 and UI7_RS09140.
- 7-methyl-3-oxo-octanoyl-ACP + H+ + NADPH <-> 7-methyl-3-hydroxy-octanoyl-ACP + NADP+ in the cytosol. 7-methyl-3-oxo-octanoyl-ACPNADP+ oxidoreductase (EC 1.1.1.100), encoded by UI7_RS10385.
- 7-methyl-3-hydroxy-octanoyl-ACP -> 7-methyl-trans-oct-2-enoyl-ACP + H2O in the cytosol. 7-methyl-3-hydroxy-octanoyl-ACP hydro-lyase (EC 4.2.1.59), no gene assigned.
- 7-methyl-trans-oct-2-enoyl-ACP + H+ + NADH -> 7-methyl-octanoyl-ACP + NAD+ in the cytosol. 7-methyl-trans-oct-2-enoyl-ACPNAD+ oxidoreductase (A-specific) (EC 1.3.1.9), encoded by UI7_RS09295.
- 7-methyl-octanoyl-ACP + H+ + Malonyl-[acyl-carrier protein] -> 9-methyl-3-oxo-decanoyl-ACP + acyl carrier protein + CO2 in the cytosol. 7-methyl-octanoyl-ACPmalonyl-[acyl-carrier-protein] C-acyltransferase (decarboxylating) (EC 2.3.1.41), encoded by UI7_RS09135 and UI7_RS09140.
- 9-methyl-3-oxo-decanoyl-ACP + H+ + NADPH <-> 9-methyl-3-hydroxy-decanoyl-ACP + NADP+ in the cytosol. 9-methyl-3-oxo-decanoyl-ACPNADP+ oxidoreductase (EC 1.1.1.100), encoded by UI7_RS10385.
- 9-methyl-3-hydroxy-decanoyl-ACP -> 9-methyl-trans-dec-2-enoyl-ACP + H2O in the cytosol. 9-methyl-3-hydroxy-decanoyl-ACP hydro-lyase (EC 4.2.1.59), no gene assigned.
- 9-methyl-trans-dec-2-enoyl-ACP + H+ + NADH -> 9-methyl-decanoyl-ACP + NAD+ in the cytosol. 9-methyl-trans-dec-2-enoyl-ACPNAD+ oxidoreductase (A-specific) (EC 1.3.1.9), encoded by UI7_RS09295.
- 9-methyl-decanoyl-ACP + H+ + Malonyl-[acyl-carrier protein] -> 11-methyl-3-oxo-dodecanoyl-ACP + acyl carrier protein + CO2 in the cytosol. 9-methyl-decanoyl-ACPmalonyl-[acyl-carrier-protein] C-acyltransferase (decarboxylating) (EC 2.3.1.41), encoded by UI7_RS09135 and UI7_RS09140.
- 11-methyl-3-oxo-dodecanoyl-ACP + H+ + NADPH <-> 11-methyl-3-hydroxy-dodecanoyl-ACP + NADP+ in the cytosol. 11-methyl-3-oxo-dodecanoyl-ACPNADP+ oxidoreductase (EC 1.1.1.100), encoded by UI7_RS10385.
- 11-methyl-3-hydroxy-dodecanoyl-ACP -> 11-methyl-trans-dodec-2-enoyl-ACP + H2O in the cytosol. 11-methyl-3-hydroxy-dodecanoyl-ACP hydro-lyase (EC 4.2.1.59), no gene assigned.
- 11-methyl-trans-dodec-2-enoyl-ACP + H+ + NADH -> 11-methyl-dodecanoyl-ACP + NAD+ in the cytosol. 11-methyl-trans-dodec-2-enoyl-ACPNAD+ oxidoreductase (A-specific) (EC 1.3.1.9), encoded by UI7_RS09295.
- 11-methyl-dodecanoyl-ACP + H+ + Malonyl-[acyl-carrier protein] -> 13-methyl-3-oxo-tetra-decanoyl-ACP + acyl carrier protein + CO2 in the cytosol. 11-methyl-dodecanoyl-ACPmalonyl-[acyl-carrier-protein] C-acyltransferase (decarboxylating) (EC 2.3.1.41), encoded by UI7_RS09135 and UI7_RS09140.
- 13-methyl-3-oxo-tetra-decanoyl-ACP + H+ + NADPH <-> 13-methyl-3-hydroxy-tetra-decanoyl-ACP + NADP+ in the cytosol. 13-methyl-3-oxo-tetra-decanoyl-ACPNADP+ oxidoreductase (EC 1.1.1.100), encoded by UI7_RS10385.
- 13-methyl-3-hydroxy-tetra-decanoyl-ACP -> 13-methyl-trans-tetra-dec-2-enoyl-ACP + H2O in the cytosol. 13-methyl-3-hydroxy-tetra-decanoyl-ACP hydro-lyase (EC 4.2.1.59), no gene assigned.
- 13-methyl-trans-tetra-dec-2-enoyl-ACP + H+ + NADH -> 13-methyl-tetra-decanoyl-ACP + NAD+ in the cytosol. 13-methyl-trans-tetra-dec-2-enoyl-ACPNAD+ oxidoreductase (A-specific) (EC 1.3.1.9), encoded by UI7_RS09295.
- 13-methyl-tetra-decanoyl-ACP + H+ + Malonyl-[acyl-carrier protein] -> 15-methyl-3-oxo-hexa-decanoyl-ACP + acyl carrier protein + CO2 in the cytosol. 13-methyl-tetra-decanoyl-ACPmalonyl-[acyl-carrier-protein] C-acyltransferase (decarboxylating) (EC 2.3.1.41), encoded by UI7_RS09140 and UI7_RS09135.
- 15-methyl-3-oxo-hexa-decanoyl-ACP + H+ + NADPH <-> 15-methyl-3-hydroxy-hexa-decanoyl-ACP + NADP+ in the cytosol. 15-methyl-3-oxo-hexa-decanoyl-ACPNADP+ oxidoreductase (EC 1.1.1.100), encoded by UI7_RS10385.
- 15-methyl-3-hydroxy-hexa-decanoyl-ACP -> 15-methyl-trans-hexa-dec-2-enoyl-ACP + H2O in the cytosol. 15-methyl-3-hydroxy-hexa-decanoyl-ACP hydro-lyase (EC 4.2.1.59), no gene assigned.
- 15-methyl-trans-hexa-dec-2-enoyl-ACP + H+ + NADH -> 15-methyl-hexa-decanoyl-ACP + NAD+ in the cytosol. 15-methyl-trans-hexa-dec-2-enoyl-ACPNAD+ oxidoreductase (A-specific) (EC 1.3.1.9), encoded by UI7_RS09295.
- 2-methylbutanoyl-ACP,2-methylbutyryl-ACP + H+ + Malonyl-[acyl-carrier protein] -> 4-methyl-3-oxo-hexanoyl-ACP + acyl carrier protein + CO2 in the cytosol. 4-methyl-3-oxo-hexanoyl-ACPmalonyl-[acyl-carrier-protein] C-acyltransferase (decarboxylating) (EC 2.3.1.41), encoded by UI7_RS09135 and UI7_RS09140.
- 4-methyl-3-oxo-hexanoyl-ACP + H+ + NADPH <-> 4-methyl-3-hydroxy-hexanoyl-ACP + NADP+ in the cytosol. 4-methyl-3-oxo-hexanoyl-ACPNADP+ oxidoreductase (EC 1.1.1.100), encoded by UI7_RS10385.
- 4-methyl-3-hydroxy-hexanoyl-ACP -> 4-methyl-trans-hex-2-enoyl-ACP + H2O in the cytosol. 4-methyl-3-hydroxy-hexanoyl-ACP hydro-lyase (EC 4.2.1.59), no gene assigned.
- 4-methyl-trans-hex-2-enoyl-ACP + H+ + NADH -> 4-methyl-hexanoyl-ACP + NAD+ in the cytosol. 4-methyl-trans-hex-2-enoyl-ACPNAD+ oxidoreductase (A-specific) (EC 1.3.1.9), encoded by UI7_RS09295.
- 4-methyl-hexanoyl-ACP + H+ + Malonyl-[acyl-carrier protein] -> 6-methyl-3-oxo-octanoyl-ACP + acyl carrier protein + CO2 in the cytosol. 4-methyl-hexanoyl-ACPmalonyl-[acyl-carrier-protein] C-acyltransferase (decarboxylating) (EC 2.3.1.41), encoded by UI7_RS09135 and UI7_RS09140.
- 6-methyl-3-oxo-octanoyl-ACP + H+ + NADPH <-> 6-methyl-3-hydroxy-octanoyl-ACP + NADP+ in the cytosol. 6-methyl-3-oxo-octanoyl-ACPNADP+ oxidoreductase (EC 1.1.1.100), encoded by UI7_RS10385.
- 6-methyl-3-hydroxy-octanoyl-ACP -> 6-methyl-trans-oct-2-enoyl-ACP + H2O in the cytosol. 6-methyl-3-hydroxy-octanoyl-ACP hydro-lyase (EC 4.2.1.59), no gene assigned.
- 6-methyl-trans-oct-2-enoyl-ACP + H+ + NADH -> 6-methyl-octanoyl-ACP + NAD+ in the cytosol. 6-methyl-trans-oct-2-enoyl-ACPNAD+ oxidoreductase (A-specific) (EC 1.3.1.9), encoded by UI7_RS09295.
- 6-methyl-octanoyl-ACP + H+ + Malonyl-[acyl-carrier protein] -> 8-methyl-3-oxo-decanoyl-ACP + acyl carrier protein + CO2 in the cytosol. 6-methyl-octanoyl-ACPmalonyl-[acyl-carrier-protein] C-acyltransferase (decarboxylating) (EC 2.3.1.41), encoded by UI7_RS09135 and UI7_RS09140.
- 8-methyl-3-oxo-decanoyl-ACP + H+ + NADPH <-> 8-methyl-3-hydroxy-decanoyl-ACP + NADP+ in the cytosol. 8-methyl-3-oxo-decanoyl-ACPNADP+ oxidoreductase (EC 1.1.1.100), encoded by UI7_RS10385.
- 8-methyl-3-hydroxy-decanoyl-ACP -> 8-methyl-trans-dec-2-enoyl-ACP + H2O in the cytosol. 8-methyl-3-hydroxy-decanoyl-ACP hydro-lyase (EC 4.2.1.59), no gene assigned.
- 8-methyl-trans-dec-2-enoyl-ACP + H+ + NADH -> 8-methyl-decanoyl-ACP + NAD+ in the cytosol. 8-methyl-trans-dec-2-enoyl-ACPNAD+ oxidoreductase (A-specific) (EC 1.3.1.9), encoded by UI7_RS09295.
- 8-methyl-decanoyl-ACP + H+ + Malonyl-[acyl-carrier protein] -> 10-methyl-3-oxo-dodecanoyl-ACP + acyl carrier protein + CO2 in the cytosol. 8-methyl-decanoyl-ACPmalonyl-[acyl-carrier-protein] C-acyltransferase (decarboxylating) (EC 2.3.1.41), encoded by UI7_RS09135 and UI7_RS09140.
- 10-methyl-3-oxo-dodecanoyl-ACP + H+ + NADPH <-> 10-methyl-3-hydroxy-dodecanoyl-ACP + NADP+ in the cytosol. 10-methyl-3-oxo-dodecanoyl-ACPNADP+ oxidoreductase (EC 1.1.1.100), encoded by UI7_RS10385.
- 10-methyl-3-hydroxy-dodecanoyl-ACP -> 10-methyl-trans-dodec-2-enoyl-ACP + H2O in the cytosol. 10-methyl-3-hydroxy-dodecanoyl-ACP hydro-lyase (EC 4.2.1.59), no gene assigned.
- 10-methyl-trans-dodec-2-enoyl-ACP + H+ + NADH -> 10-methyl-dodecanoyl-ACP + NAD+ in the cytosol. 10-methyl-trans-dodec-2-enoyl-ACPNAD+ oxidoreductase (A-specific) (EC 1.3.1.9), encoded by UI7_RS09295.
- 10-methyl-dodecanoyl-ACP + H+ + Malonyl-[acyl-carrier protein] -> 12-methyl-3-oxo-tetra-decanoyl-ACP + acyl carrier protein + CO2 in the cytosol. 10-methyl-dodecanoyl-ACPmalonyl-[acyl-carrier-protein] C-acyltransferase (decarboxylating) (EC 2.3.1.41), encoded by UI7_RS09140 and UI7_RS09135.
- 12-methyl-3-oxo-tetra-decanoyl-ACP + H+ + NADPH <-> 12-methyl-3-hydroxy-tetra-decanoyl-ACP + NADP+ in the cytosol. 12-methyl-3-oxo-tetra-decanoyl-ACPNADP+ oxidoreductase (EC 1.1.1.100), encoded by UI7_RS10385.
- 12-methyl-3-hydroxy-tetra-decanoyl-ACP -> 12-methyl-trans-tetra-dec-2-enoyl-ACP + H2O in the cytosol. 12-methyl-3-hydroxy-tetra-decanoyl-ACP hydro-lyase (EC 4.2.1.59), no gene assigned.
- 12-methyl-trans-tetra-dec-2-enoyl-ACP + H+ + NADH -> 12-methyl-tetra-decanoyl-ACP + NAD+ in the cytosol. 12-methyl-trans-tetra-dec-2-enoyl-ACPNAD+ oxidoreductase (A-specific) (EC 1.3.1.9), encoded by UI7_RS09295.
- 12-methyl-tetra-decanoyl-ACP + H+ + Malonyl-[acyl-carrier protein] -> 14-methyl-3-oxo-hexa-decanoyl-ACP + acyl carrier protein + CO2 in the cytosol. 12-methyl-tetra-decanoyl-ACPmalonyl-[acyl-carrier-protein] C-acyltransferase (decarboxylating) (EC 2.3.1.41), encoded by UI7_RS09135 and UI7_RS09140.
- 14-methyl-3-oxo-hexa-decanoyl-ACP + H+ + NADPH <-> 14-methyl-3-hydroxy-hexa-decanoyl-ACP + NADP+ in the cytosol. 14-methyl-3-oxo-hexa-decanoyl-ACPNADP+ oxidoreductase (EC 1.1.1.100), encoded by UI7_RS10385.
- 14-methyl-3-hydroxy-hexa-decanoyl-ACP -> 14-methyl-trans-hexa-dec-2-enoyl-ACP + H2O in the cytosol. 14-methyl-3-hydroxy-hexa-decanoyl-ACP hydro-lyase (EC 4.2.1.59), no gene assigned.
- 14-methyl-trans-hexa-dec-2-enoyl-ACP + H+ + NADH -> 14-methyl-hexa-decanoyl-ACP + NAD+ in the cytosol. 14-methyl-trans-hexa-dec-2-enoyl-ACPNAD+ oxidoreductase (A-specific) (EC 1.3.1.9), encoded by UI7_RS09295.
- H+ + NADH + trans-Oct-2-enoyl-CoA -> NAD+ + Octanoyl-CoA (n-C8:0CoA) in the cytosol. acyl-CoA dehydrogenase (octanoyl-CoA), reversed (EC 1.3.8.7, 1.3.8.8), encoded by UI7_RS05595 or UI7_RS15595.
- trans-Dec-2-enoyl-CoA + H+ + NADH -> Decanoyl-CoA (n-C10:0CoA) + NAD+ in the cytosol. acyl-CoA dehydrogenase (decanoyl-CoA), reversed (EC 1.3.8.7, 1.3.8.8), encoded by UI7_RS15595 or UI7_RS05595.
- trans-Dodec-2-enoyl-CoA + H+ + NADH -> Dodecanoyl-CoA (n-C12:0CoA) + NAD+ in the cytosol. acyl-CoA dehydrogenase (dodecanoyl-CoA), reversed (EC 1.3.8.7, 1.3.8.8), encoded by UI7_RS05595 or UI7_RS15595.
- H+ + NADH + trans-Tetradec-2-enoyl-CoA -> NAD+ + Tetradecanoyl-CoA (n-C14:0CoA) in the cytosol. acyl-CoA dehydrogenase (tetradecanoyl-CoA), reversed (EC 1.3.8.7, 1.3.8.8), encoded by UI7_RS05595 or UI7_RS15595.
- H+ + trans-Hexadec-2-enoyl-CoA + NADH -> NAD+ + Palmitoyl-CoA (n-C16:0CoA) in the cytosol. acyl-CoA dehydrogenase (hexadecanoyl-CoA), irreversible (EC 1.3.8.7, 1.3.8.8), encoded by UI7_RS15595 or UI7_RS05595.
- 10-methyl-trans-undec-2-enoyl-ACP + H+ + NADH -> 10-methyl-undecanoyl-ACP + NAD+ in the cytosol. 10-methyl-trans-undec-2-enoyl-ACPNAD+ oxidoreductase (A-specific) (EC 1.3.1.9), encoded by UI7_RS09295.
- 10-methyl-undecanoyl-ACP + H+ + Malonyl-[acyl-carrier protein] -> 12-methyl-3-oxo-tridecanoyl-ACP + acyl carrier protein + CO2 in the cytosol. 10-methyl-undecanoyl-ACPmalonyl-[acyl-carrier-protein] C-acyltransferase (decarboxylating) (EC 2.3.1.41), encoded by UI7_RS09135 and UI7_RS09140.
- 12-methyl-3-oxo-tridecanoyl-ACP + H+ + NADPH <-> 12-methyl-3-hydroxy-tridecanoyl-ACP + NADP+ in the cytosol. 12-methyl-3-oxo-tridecanoyl-ACPNADP+ oxidoreductase (EC 1.1.1.100), encoded by UI7_RS10385.
- 12-methyl-trans-tridec-2-enoyl-ACP + H+ + NADH -> 12-methyl-tridecanoyl-ACP + NAD+ in the cytosol. 12-methyl-trans-tridec-2-enoyl-ACPNAD+ oxidoreductase (A-specific) (EC 1.3.1.9), encoded by UI7_RS09295.
- 12-methyl-tridecanoyl-ACP + H+ + Malonyl-[acyl-carrier protein] -> 14-methyl-3-oxo-pentadecanoyl-ACP + acyl carrier protein + CO2 in the cytosol. 12-methyl-tridecanoyl-ACPmalonyl-[acyl-carrier-protein] C-acyltransferase (decarboxylating) (EC 2.3.1.41), encoded by UI7_RS09140 and UI7_RS09135.
- 14-methyl-3-oxo-pentadecanoyl-ACP + H+ + NADPH <-> 14-methyl-3-hydroxy-pentadecanoyl-ACP + NADP+ in the cytosol. 14-methyl-3-oxo-pentadecanoyl-ACPNADP+ oxidoreductase (EC 1.1.1.100), encoded by UI7_RS10385.
- 14-methyl-trans-pentadec-2-enoyl-ACP + H+ + NADH -> 14-methyl-pentadecanoyl-ACP + NAD+ in the cytosol. 14-methyl-trans-pentadec-2-enoyl-ACPNAD+ oxidoreductase (A-specific) (EC 1.3.1.9), encoded by UI7_RS09295.
- 4-methyl-trans-pent-2-enoyl-ACP + H+ + NADH -> 4-methyl-pentanoyl-ACP + NAD+ in the cytosol. 4-methyl-trans-pent-2-enoyl-ACPNAD+ oxidoreductase (A-specific) (EC 1.3.1.9), encoded by UI7_RS09295.
- 4-methyl-pentanoyl-ACP + H+ + Malonyl-[acyl-carrier protein] -> 6-methyl-3-oxo-heptanoyl-ACP + acyl carrier protein + CO2 in the cytosol. 4-methyl-pentanoyl-ACPmalonyl-[acyl-carrier-protein] C-acyltransferase (decarboxylating) (EC 2.3.1.41), encoded by UI7_RS09135 and UI7_RS09140.
- 6-methyl-3-oxo-heptanoyl-ACP + H+ + NADPH <-> 6-methyl-3-hydroxy-heptanoyl-ACP + NADP+ in the cytosol. 6-methyl-3-oxo-heptanoyl-ACPNADP+ oxidoreductase (EC 1.1.1.100), encoded by UI7_RS10385.
- 6-methyl-trans-hept-2-enoyl-ACP + H+ + NADH -> 6-methyl-heptanoyl-ACP + NAD+ in the cytosol. 6-methyl-trans-hept-2-enoyl-ACPNAD+ oxidoreductase (A-specific) (EC 1.3.1.9), encoded by UI7_RS09295.
- 6-methyl-heptanoyl-ACP + H+ + Malonyl-[acyl-carrier protein] -> 8-methyl-3-oxo-nonanoyl-ACP + acyl carrier protein + CO2 in the cytosol. 6-methyl-heptanoyl-ACPmalonyl-[acyl-carrier-protein] C-acyltransferase (decarboxylating) (EC 2.3.1.41), encoded by UI7_RS09140 and UI7_RS09135.
- 8-methyl-3-oxo-nonanoyl-ACP + H+ + NADPH <-> 8-methyl-3-hydroxy-nonanoyl-ACP + NADP+ in the cytosol. 8-methyl-3-oxo-nonanoyl-ACPNADP+ oxidoreductase (EC 1.1.1.100), encoded by UI7_RS10385.
- 8-methyl-trans-non-2-enoyl-ACP + H+ + NADH -> 8-methyl-nonanoyl-ACP + NAD+ in the cytosol. 8-methyl-trans-non-2-enoyl-ACPNAD+ oxidoreductase (A-specific) (EC 1.3.1.9), encoded by UI7_RS09295.
- 8-methyl-nonanoyl-ACP + H+ + Malonyl-[acyl-carrier protein] -> 10-methyl-3-oxo-undecanoyl-ACP + acyl carrier protein + CO2 in the cytosol. 8-methyl-nonanoyl-ACPmalonyl-[acyl-carrier-protein] C-acyltransferase (decarboxylating) (EC 2.3.1.41), encoded by UI7_RS09140 and UI7_RS09135.
- 10-methyl-3-oxo-undecanoyl-ACP + H+ + NADPH <-> 10-methyl-3-hydroxy-undecanoyl-ACP + NADP+ in the cytosol. 10-methyl-3-oxo-undecanoyl-ACPNADP+ oxidoreductase (EC 1.1.1.100), encoded by UI7_RS10385.
- 2-methylcrotonoyl-CoA(4-) + H2O <-> (2S,3S)-3-hydroxy-2-methylbutanoyl-CoA(4-) in the cytosol. 2-Methylprop-2-enoyl-CoA (2-Methylbut-2-enoyl-CoA) (EC 4.2.1.17), encoded by UI7_RS05845.
- (2S,3S)-3-hydroxy-2-methylbutanoyl-CoA(4-) + NAD+ <-> 2-methylacetoacetyl-CoA(4-) + H+ + NADH in the cytosol. 3-hydroxyacyl-CoA dehydrogenase (2-Methylacetoacetyl-CoA) (EC 1.1.1.35), encoded by (UI7_RS05845 or UI7_RS15905) and UI7_RS05845.
- ATP + CoA + tetradecanoate (n-C14:0) -> AMP + Diphosphate + Tetradecanoyl-CoA (n-C14:0CoA) in the cytosol. Fatty-Acid- Coenzyme A Ligase (Tetradecanoate) (EC 6.2.1.3), encoded by UI7_RS07520 or UI7_RS05855 or UI7_RS05615.
- ATP + CoA + Hexadecanoate (n-C16:0) -> AMP + Palmitoyl-CoA (n-C16:0CoA) + Diphosphate in the cytosol. C160 Fatty Acid Activation (EC 6.2.1.3), encoded by UI7_RS07520 or UI7_RS05615 or UI7_RS05855.
- ATP + CoA + Hexadecenoate (n-C16:1) <-> AMP + Hexadecenoyl-CoA (n-C16:1CoA) + Diphosphate in the cytosol. Fatty-Acid- Coenzyme A Ligase (Hexadecenoate), encoded by UI7_RS07520 or UI7_RS05615 or UI7_RS05855.
- ATP + CoA + octadecanoate (n-C18:0) -> AMP + Diphosphate + Stearoyl-CoA (n-C18:0CoA) in the cytosol. C180 Fatty Acid Activation (EC 6.2.1.3), encoded by UI7_RS05855 or UI7_RS05615 or UI7_RS07520.
- ATP + CoA + octadecenoate (n-C18:1) -> AMP + Octadecenoyl-CoA (n-C18:1CoA) + Diphosphate in the cytosol. C181 Fatty Acid Activation (EC 6.2.1.3), encoded by UI7_RS05855 or UI7_RS05615 or UI7_RS07520.
- ATP + CoA + Fatty acid (Anteiso-C15:0) <-> fa4coa,Anteiso-C15:0 CoA Anteisopentadecanoyl-CoA + AMP + Diphosphate in the cytosol. fatty-acid--CoA ligase (ANTEISO15) (EC 6.2.1.3), encoded by UI7_RS07520 or UI7_RS05615 or UI7_RS05855.
- ATP + CoA + Fatty acid (Anteiso-C17:0) <-> fa12coa,Anteiso-C17:0 CoA Anteisoheptadecanoyl-CoA + AMP + Diphosphate in the cytosol. fatty-acid--CoA ligase (ANTEISO17) (EC 6.2.1.3), encoded by UI7_RS05615 or UI7_RS05855 or UI7_RS07520.
- ATP + CoA + Fatty acid (Iso-C14:0) <-> AMP + fa1coa,Iso-C14:0 CoA Isotetradecanoyl-CoA + Diphosphate in the cytosol. fatty-acid--CoA ligase (ISO14) (EC 6.2.1.3), encoded by UI7_RS07520 or UI7_RS05855 or UI7_RS05615.
- ATP + CoA + Fatty acid (Iso-C15:0) <-> AMP + fa3coa,Iso-C15:0 CoA Isopentadecanoyl-CoA + Diphosphate in the cytosol. fatty-acid--CoA ligase (ISO15) (EC 6.2.1.3), encoded by UI7_RS07520 or UI7_RS05615 or UI7_RS05855.
- ATP + CoA + Fatty acid (iso-C16:0) <-> AMP + fa6coa,Iso-C16:0 CoA Isohexadecanoyl-CoA + Diphosphate in the cytosol. fatty-acid--CoA ligase (ISO16) (EC 6.2.1.3), encoded by UI7_RS07520 or UI7_RS05855 or UI7_RS05615.
- ATP + CoA + Fatty acid (Iso-C17:0) <-> AMP + fa11coa, Iso-C17:0 CoA Isoheptadecanoyl-CoA + Diphosphate in the cytosol. fatty-acid--CoA ligase (ISO17) (EC 6.2.1.3), encoded by UI7_RS07520 or UI7_RS05855 or UI7_RS05615.
- Acetoacetyl-CoA + H+ + NADH <-> (S)-3-hydroxybutanoyl-CoA(4-) + NAD+ in the cytosol. 3-hydroxyacyl-CoA dehydrogenase (acetoacetyl-CoA) (EC 1.1.1.35), encoded by (UI7_RS15905 or UI7_RS05845) and UI7_RS05845.
- 3-Oxohexanoyl-CoA + H+ + NADH <-> (S)-3-Hydroxyhexanoyl-CoA + NAD+ in the cytosol. 3-hydroxyacyl-CoA dehydrogenase (3-oxohexanoyl-CoA) (EC 1.1.1.35), encoded by UI7_RS05845 and (UI7_RS05845 or UI7_RS15905).
- 3-Oxooctanoyl-CoA + H+ + NADH <-> (S)-3-Hydroxyoctanoyl-CoA + NAD+ in the cytosol. 3-hydroxyacyl-CoA dehydrogenase (3-oxooctanoyl-CoA) (EC 1.1.1.35), encoded by UI7_RS05845 and (UI7_RS05845 or UI7_RS15905).
- 3-Oxodecanoyl-CoA + H+ + NADH <-> (S)-3-Hydroxydecanoyl-CoA + NAD+ in the cytosol. 3-hydroxyacyl-CoA dehydrogenase (3-oxodecanoyl-CoA) (EC 1.1.1.35), encoded by UI7_RS05845 and (UI7_RS05845 or UI7_RS15905).
- 3-Oxododecanoyl-CoA + H+ + NADH <-> (S)-3-Hydroxydodecanoyl-CoA + NAD+ in the cytosol. 3-hydroxyacyl-CoA dehydrogenase (3-oxododecanoyl-CoA) (EC 1.1.1.35), encoded by (UI7_RS05845 or UI7_RS15905) and UI7_RS05845.
- 3-Oxotetradecanoyl-CoA + H+ + NADH <-> (S)-3-Hydroxytetradecanoyl-CoA + NAD+ in the cytosol. 3-hydroxyacyl-CoA dehydrogenase (3-oxotetradecanoyl-CoA) (EC 1.1.1.35), encoded by (UI7_RS05845 or UI7_RS15905) and UI7_RS05845.
- 3-oxopalmitoyl-CoA(4-) + H+ + NADH <-> (S)-3-Hydroxyhexadecanoyl-CoA + NAD+ in the cytosol. 3-hydroxyacyl-CoA dehydrogenase (3-oxohexadecanoyl-CoA) (EC 1.1.1.35), encoded by (UI7_RS15905 or UI7_RS05845) and UI7_RS05845.
- (3S)-3-Hydroxyadipyl-CoA + NAD+ -> H+ + NADH + 3-Oxoadipyl-CoA in the cytosol. 3-hydroxyadipyl-CoA dehydrogenase (NADH) (EC 1.1.1.35), encoded by (UI7_RS05845 or UI7_RS15905) and UI7_RS05845.
- Acetyl-ACP + H+ + Malonyl-[acyl-carrier protein] -> acyl carrier protein + Acetoacetyl-ACP + CO2 in the cytosol. beta-ketoacyl-ACP synthase (EC 2.3.1.41), encoded by UI7_RS09135 and UI7_RS09140.
- Acetoacetyl-ACP + H+ + NADPH <-> (3R)-3-Hydroxyacyl-[acyl-carrier protein] + NADP+ in the cytosol. 3-oxoacyl-[acyl-carrier-protein] reductase (n-C4:0) (EC 1.1.1.100), encoded by UI7_RS10385.
- (3R)-3-Hydroxyacyl-[acyl-carrier protein] -> But-2-enoyl-[acyl-carrier protein] + H2O in the cytosol. 3-hydroxyacyl-[acyl-carrier-protein] dehydratase (n-C4:0) (EC 4.2.1.59), no gene assigned.
- But-2-enoyl-[acyl-carrier protein] + H+ + NADH -> Butyryl-ACP (n-C4:0ACP) + NAD+ in the cytosol. enoyl-[acyl-carrier-protein] reductase (NADH) (n-C4:0) (EC 1.3.1.9), encoded by UI7_RS09295.
- Butyryl-ACP (n-C4:0ACP) + H+ + Malonyl-[acyl-carrier protein] -> 3-Oxohexanoyl-[acyl-carrier protein] + acyl carrier protein + CO2 in the cytosol. 3-oxoacyl-[acyl-carrier-protein] synthase (n-C6:0) (EC 2.3.1.41), encoded by UI7_RS09140 and UI7_RS09135.
- 3-Oxohexanoyl-[acyl-carrier protein] + H+ + NADPH <-> (R)-3-Hydroxyhexanoyl-[acyl-carrier protein] + NADP+ in the cytosol. 3-oxoacyl-[acyl-carrier-protein] reductase (n-C6:0) (EC 1.1.1.100), encoded by UI7_RS10385.
- (R)-3-Hydroxyhexanoyl-[acyl-carrier protein] -> H2O + trans-Hex-2-enoyl-[acyl-carrier protein] in the cytosol. 3-hydroxyacyl-[acyl-carrier-protein] dehydratase (n-C6:0) (EC 4.2.1.59), no gene assigned.
- H+ + NADH + trans-Hex-2-enoyl-[acyl-carrier protein] -> Hexanoyl-ACP (n-C6:0ACP) + NAD+ in the cytosol. enoyl-[acyl-carrier-protein] reductase (NADH) (n-C6:0) (EC 1.3.1.9), encoded by UI7_RS09295.
- H+ + Hexanoyl-ACP (n-C6:0ACP) + Malonyl-[acyl-carrier protein] -> 3-Oxooctanoyl-[acyl-carrier protein] + acyl carrier protein + CO2 in the cytosol. 3-oxoacyl-[acyl-carrier-protein] synthase (n-C8:0) (EC 2.3.1.41), encoded by UI7_RS09140 and UI7_RS09135.
- 3-Oxooctanoyl-[acyl-carrier protein] + H+ + NADPH <-> (R)-3-Hydroxyoctanoyl-[acyl-carrier protein] + NADP+ in the cytosol. 3-oxoacyl-[acyl-carrier-protein] reductase (n-C8:0) (EC 1.1.1.100), encoded by UI7_RS10385.
- (R)-3-Hydroxyoctanoyl-[acyl-carrier protein] -> H2O + trans-Oct-2-enoyl-[acyl-carrier protein] in the cytosol. 3-hydroxyacyl-[acyl-carrier-protein] dehydratase (n-C8:0) (EC 4.2.1.59), no gene assigned.
- H+ + NADH + trans-Oct-2-enoyl-[acyl-carrier protein] -> NAD+ + Octanoyl-ACP (n-C8:0ACP) in the cytosol. enoyl-[acyl-carrier-protein] reductase (NADH) (n-C8:0) (EC 1.3.1.9), encoded by UI7_RS09295.
- H+ + Malonyl-[acyl-carrier protein] + Octanoyl-ACP (n-C8:0ACP) -> 3-Oxodecanoyl-[acyl-carrier protein] + acyl carrier protein + CO2 in the cytosol. 3-oxoacyl-[acyl-carrier-protein] synthase (n-C10:0) (EC 2.3.1.41), encoded by UI7_RS09135 and UI7_RS09140.
- 3-Oxodecanoyl-[acyl-carrier protein] + H+ + NADPH <-> (R)-3-Hydroxydecanoyl-[acyl-carrier protein] + NADP+ in the cytosol. 3-oxoacyl-[acyl-carrier-protein] reductase (n-C10:0) (EC 1.1.1.100), encoded by UI7_RS10385.
- (R)-3-Hydroxydecanoyl-[acyl-carrier protein] -> H2O + trans-Dec-2-enoyl-[acyl-carrier protein] in the cytosol. 3-hydroxyacyl-[acyl-carrier-protein] dehydratase (n-C10:0) (EC 4.2.1.59), no gene assigned.
- H+ + NADH + trans-Dec-2-enoyl-[acyl-carrier protein] -> Decanoyl-ACP (n-C10:0ACP) + NAD+ in the cytosol. enoyl-[acyl-carrier-protein] reductase (NADH) (n-C10:0) (EC 1.3.1.9), encoded by UI7_RS09295.
- Decanoyl-ACP (n-C10:0ACP) + H+ + Malonyl-[acyl-carrier protein] -> 3-Oxododecanoyl-[acyl-carrier protein] + acyl carrier protein + CO2 in the cytosol. 3-oxoacyl-[acyl-carrier-protein] synthase (n-C12:0) (EC 2.3.1.41), encoded by UI7_RS09140 and UI7_RS09135.
- 3-Oxododecanoyl-[acyl-carrier protein] + H+ + NADPH <-> (R)-3-Hydroxydodecanoyl-[acyl-carrier protein] + NADP+ in the cytosol. 3-oxoacyl-[acyl-carrier-protein] reductase (n-C12:0) (EC 1.1.1.100), encoded by UI7_RS10385.
- (R)-3-Hydroxydodecanoyl-[acyl-carrier protein] -> H2O + trans-Dodec-2-enoyl-[acyl-carrier protein] in the cytosol. 3-hydroxyacyl-[acyl-carrier-protein] dehydratase (n-C12:0) (EC 4.2.1.59), no gene assigned.
- H+ + NADH + trans-Dodec-2-enoyl-[acyl-carrier protein] -> Dodecanoyl-ACP (n-C12:0ACP) + NAD+ in the cytosol. enoyl-[acyl-carrier-protein] reductase (NADH) (n-C12:0) (EC 1.3.1.9), encoded by UI7_RS09295.
- Dodecanoyl-ACP (n-C12:0ACP) + H+ + Malonyl-[acyl-carrier protein] -> 3-Oxotetradecanoyl-[acyl-carrier protein] + acyl carrier protein + CO2 in the cytosol. 3-oxoacyl-[acyl-carrier-protein] synthase (n-C14:0) (EC 2.3.1.41), encoded by UI7_RS09140 and UI7_RS09135.
- 3-Oxotetradecanoyl-[acyl-carrier protein] + H+ + NADPH <-> (R)-3-Hydroxytetradecanoyl-[acyl-carrier protein] + NADP+ in the cytosol. 3-oxoacyl-[acyl-carrier-protein] reductase (n-C14:0) (EC 1.1.1.100), encoded by UI7_RS10385.
- (R)-3-Hydroxytetradecanoyl-[acyl-carrier protein] -> H2O + trans-Tetradec-2-enoyl-[acyl-carrier protein] in the cytosol. 3-hydroxyacyl-[acyl-carrier-protein] dehydratase (n-C14:0) (EC 4.2.1.59), no gene assigned.
- H+ + NADH + trans-Tetradec-2-enoyl-[acyl-carrier protein] -> Myristoyl-ACP (n-C14:0ACP) + NAD+ in the cytosol. enoyl-[acyl-carrier-protein] reductase (NADH) (n-C14:0) (EC 1.3.1.9), encoded by UI7_RS09295.
- H+ + Malonyl-[acyl-carrier protein] + Myristoyl-ACP (n-C14:0ACP) -> 3-Oxohexadecanoyl-[acyl-carrier protein] + acyl carrier protein + CO2 in the cytosol. 3-oxoacyl-[acyl-carrier-protein] synthase (n-C16:0) (EC 2.3.1.41), encoded by UI7_RS09135 and UI7_RS09140.
- 3-Oxohexadecanoyl-[acyl-carrier protein] + H+ + NADPH <-> R-3-hydroxypalmitoyl-[acyl-carrier protein] + NADP+ in the cytosol. 3-oxoacyl-[acyl-carrier-protein] reductase (n-C16:0) (EC 1.1.1.100), encoded by UI7_RS10385.
- R-3-hydroxypalmitoyl-[acyl-carrier protein] -> H2O + trans-Hexadec-2-enoyl-[acyl-carrier protein] in the cytosol. 3-hydroxyacyl-[acyl-carrier-protein] dehydratase (n-C16:0) (EC 4.2.1.59), no gene assigned.
- H+ + NADH + trans-Hexadec-2-enoyl-[acyl-carrier protein] -> NAD+ + Palmitoyl-ACP (n-C16:0ACP) in the cytosol. enoyl-[acyl-carrier-protein] reductase (NADH) (n-C16:0) (EC 1.3.1.9), encoded by UI7_RS09295.
- H+ + Malonyl-[acyl-carrier protein] + Palmitoyl-ACP (n-C16:0ACP) -> 3-Oxooctadecanoyl-[acyl-carrier protein] + acyl carrier protein + CO2 in the cytosol. 3-oxoacyl-[acyl-carrier-protein] synthase (n-C18:0) (EC 2.3.1.41), encoded by UI7_RS09135 and UI7_RS09140.
- 3-Oxooctadecanoyl-[acyl-carrier protein] + H+ + NADPH <-> (R)-3-Hydroxyoctadecanoyl-[acyl-carrier protein] + NADP+ in the cytosol. 3-oxoacyl-[acyl-carrier-protein] reductase (n-C18:0) (EC 1.1.1.100), encoded by UI7_RS10385.
- (R)-3-Hydroxyoctadecanoyl-[acyl-carrier protein] -> H2O + trans-octadec-2-enoyl-[acyl-carrier protein] in the cytosol. 3-hydroxyacyl-[acyl-carrier-protein] dehydratase (n-C18:0) (EC 4.2.1.59), no gene assigned.
- H+ + NADH + trans-octadec-2-enoyl-[acyl-carrier protein] -> NAD+ + Octadecanoyl-ACP (n-C18:0ACP) in the cytosol. enoyl-[acyl-carrier-protein] reductase (NADH) (n-C18:0) (EC 1.3.1.9), encoded by UI7_RS09295.

Genes: UI7_RS10385, UI7_RS09135, UI7_RS09140, UI7_RS05595, UI7_RS15595, UI7_RS09295, UI7_RS05845, UI7_RS07520, UI7_RS05855, UI7_RS05615, UI7_RS15905